Inositol phosphate metabolism in Bifidobacterium boum DSM 20432
Subsystem of AGORA 1.03 Bifidobacterium boum DSM 20432, a genome-scale metabolic model of Bifidobacterium boum DSM 20432. It holds 4 reactions and 2 genes.

reaction | equation | compartment | EC | gene rule | PMID
Myo-inositol-1-phosphate isomerase | 1D-myo-inositol 1-phosphate(2-) <=> D-Glucose 6-phosphate | cytosol | - | g.239935.CDS.484 | -
Myo-Inositol 1-Phosphatase | H2O + 1D-myo-inositol 1-phosphate(2-) => myo-inositol + phosphate | cytosol | 3.1.3.25 | g.239935.CDS.1325 | -
Myo-Inositol 3-Phosphatase | H2O + 1D-myo-inositol 3-phosphate(2-) => myo-inositol + phosphate | cytosol | 3.1.3.25 | g.239935.CDS.1325 | -
Myo-Inositol 4-Phosphatase | H2O + 1D-myo-inositol 4-phosphate(2-) => myo-inositol + phosphate | cytosol | 3.1.3.25 | g.239935.CDS.1325 | -

Genes: g.239935.CDS.484, g.239935.CDS.1325